Lysine degradation in Leptothrix cholodnii (strain ATCC 51168 / LMG 8142 / SP-6)
Subsystem of Path2Models BMID000000140381, a genome-scale metabolic model of Leptothrix cholodnii (strain ATCC 51168 / LMG 8142 / SP-6). It holds 12 reactions and 37 genes.
The model assigns no subsystems; reactions are grouped by the KEGG pathway of their KEGG reaction, so a group may be only a fragment of its pathway. Arrows are two-way because the pipeline did not curate directions.

- H2O + crotonoyl-CoA(4-) <=> (S)-3-hydroxybutanoyl-CoA(4-) in the intracellular. (S)-3-Hydroxybutanoyl-CoA hydro-lyase (EC 4.2.1.-, 4.2.1.116, 4.2.1.17, 4.2.1.55), encoded by Lcho_1190 or MetaCyc_GHYL_266_MONOMER or MetaCyc_GHYL_1005_MONOMER or MetaCyc_GHYL_1207_MONOMER or MetaCyc_GHYL_1213_MONOMER or MetaCyc_GHYL_1309_MONOMER or MetaCyc_GHYL_2109_MONOMER or MetaCyc_GHYL_2151_MONOMER or MetaCyc_GHYL_2442_MONOMER or MetaCyc_GHYL_2490_MONOMER or MetaCyc_GHYL_3616_MONOMER or MetaCyc_GHYL_3710_MONOMER or MetaCyc_GHYL_4084_MONOMER.
- H(+) + NADH(2-) + acetoacetyl-CoA(4-) <=> (S)-3-hydroxybutanoyl-CoA(4-) + NAD(+) in the intracellular. (S)-3-Hydroxybutanoyl-CoA:NAD+ oxidoreductase (EC 1.1.1.157, 1.1.1.211, 1.1.1.35), encoded by Lcho_0845 or Lcho_4031 or Lcho_1197 or Lcho_3629 or Lcho_3663.
- H2O + NAD(+) + 4-trimethylammoniobutanal <=> 2 H(+) + NADH(2-) + 4-(trimethylammonio)butanoate in the intracellular. 4-Trimethylammoniobutanal:NAD+ 1-oxidoreductase (EC 1.2.1.3, 1.2.1.47), encoded by Lcho_0565 or Lcho_0928 or Lcho_1119 or Lcho_2104 or Lcho_4351.
- H2O + L-saccharopine + NAD(+) <=> H(+) + NADH(2-) + allysine zwitterion + L-glutamate in the intracellular. N6-(L-1,3-Dicarboxypropyl)-L-lysine:NAD+ oxidoreductase (EC 1.5.1.9), encoded by MetaCyc_GHYL_571_MONOMER.
- 2-oxoglutarate + L-2-aminoadipate <=> 2-oxoadipate(2-) + L-glutamate in the intracellular. L-2-aminoadipate:2-oxoglutarate aminotransferase (EC 2.6.1.39), encoded by Lcho_3539.
- 2 H(+) + 2-oxoadipate(2-) + Enzyme N6-(lipoyl)lysine <=> CO(2) + [Dihydrolipoyllysine-residue succinyltransferase] S-glutaryldihydrolipoyllysine in the intracellular. 2-Oxoadipate:lipoamde 2-oxidoreductase(decarboxylating and acceptor-succinylating) (EC 1.2.4.2), encoded by Lcho_2884.
- dihydrolipoylprotein + glutaryl-CoA(5-) <=> CoA + [Dihydrolipoyllysine-residue succinyltransferase] S-glutaryldihydrolipoyllysine in the intracellular. Glutaryl-CoA:dihydrolipoamide S-succinyltransferase (EC 2.3.1.61), encoded by Lcho_2883.
- CO(2) + crotonoyl-CoA(4-) + a reduced electron-transfer flavoprotein <=> Electron-transferring flavoprotein + glutaryl-CoA(5-) in the intracellular. Glutaryl-CoA:(acceptor) 2,3-oxidoreductase (decarboxylating) (EC 1.3.8.6, 1.3.99.7), encoded by Lcho_1193.
- H(+) + L-lysinium(1+) <=> CO(2) + cadaverine in the intracellular. L-lysine carboxy-lyase (cadaverine-forming) (EC 4.1.1.18), encoded by MetaCyc_GHYL_1913_MONOMER.
- CoA + acetoacetyl-CoA(4-) <=> 2 acetyl-CoA(4-) in the intracellular. Acetyl-CoA:acetyl-CoA C-acetyltransferase (EC 2.3.1.16, 2.3.1.9), encoded by Lcho_0040 or Lcho_1198 or Lcho_2086 or Lcho_2370 or Lcho_3854 or Lcho_4205.
- a 2-oxocarboxylate + D-lysinium(1+) <=> a D-amino acid + 6-amino-2-oxohexanoic acid zwitterion in the intracellular. D-Lysine:2-oxocarboxylate aminotransferase (EC 2.6.1.21), encoded by Lcho_4238.
- 2 H2O + Protein N6,N6,N6-trimethyl-L-lysine <=> N(6),N(6),N(6)-trimethyl-L-lysine + 2 protein polypeptide chain in the intracellular. R04313 (EC 3.4.-.-), encoded by Lcho_1471.